One subsystem of Path2Models BMID000000142657, a genome-scale metabolic model of Ehrlichia ruminantium (strain Welgevonden): 3 reactions and 9 genes.
The model assigns no subsystems; reactions are grouped by the KEGG pathway of their KEGG reaction, so a group may be only a fragment of its pathway. Arrows are two-way because the pipeline did not curate directions.

reaction | equation | compartment | EC | gene rule | PMID
Succinate:ubiquinone oxidoreductase | succinate(2-) + Ubiquinone ⇌ Ubiquinol + fumarate(2-) | intracellular | 1.3.5.1 | ERWE_CDS_01890 or ERWE_CDS_01900 or ERWE_CDS_07150 or ERWE_CDS_07160 | -
Acetyl-CoA:formate C-acetyltransferase | CoA + pyruvate ⇌ acetyl-CoA(4-) + formate | intracellular | 1.97.1.4, 2.3.1.54 | ERWE_CDS_00610 or ERWE_CDS_00950 or ERWE_CDS_01380 or ERWE_CDS_05380 or ERWE_CDS_07920 | -
pyruvate:ferredoxin 2-oxidoreductase (CoA-acetylating) | H(+) + CO(2) + reduced ferredoxin + acetyl-CoA(4-) ⇌ CoA + oxidized ferredoxin + pyruvate | intracellular | 1.2.7.-, 1.2.7.1 | ERWE_CDS_00610 or ERWE_CDS_00950 or ERWE_CDS_01380 or ERWE_CDS_05380 or ERWE_CDS_07920 | -

Subsystem: Butanoate metabolism